A KEGG organism pathway
Organism: Hydrogenophaga sp. BPS33 (Prokaryotes > Bacteria > Betaproteobacteria > Hydrogenophaga)
Derived from the reference map by orthology, which does not show that the pathway is active here.

[Reaction sequence 1]
1) Phosphoenolpyruvate + CO2 => Oxaloacetate. Orthophosphate + Oxaloacetate <=> H2O + Phosphoenolpyruvate + CO2 (R00345, EC 4.1.1.31). Catalysed by phosphoenolpyruvate carboxylase: F9K07_08430.
2) Oxaloacetate => (S)-Malate. (S)-Malate + NAD+ <=> Oxaloacetate + NADH + H+ (R00342, EC 1.1.1.37). Catalysed by malate dehydrogenase: F9K07_09695.

[Reaction sequence 2 (genes listed for only part of it)]
1) CO2 + D-Ribulose 1,5-bisphosphate => 3-Phospho-D-glycerate. Reaction R00024. No gene is listed for this step.
2) 3-Phospho-D-glycerate => 3-Phospho-D-glyceroyl phosphate. ATP + 3-Phospho-D-glycerate <=> ADP + 3-Phospho-D-glyceroyl phosphate (R01512, EC 2.7.2.3). Catalysed by phosphoglycerate kinase: F9K07_28340.
3) 3-Phospho-D-glyceroyl phosphate => D-Glyceraldehyde 3-phosphate. D-Glyceraldehyde 3-phosphate + Orthophosphate + NAD+ <=> 3-Phospho-D-glyceroyl phosphate + NADH + H+ (R01061, EC 1.2.1.12). Catalysed by glyceraldehyde 3-phosphate dehydrogenase (phosphorylating): gap (F9K07_29015).
4) D-Glyceraldehyde 3-phosphate <=> Glycerone phosphate (R01015, EC 5.3.1.1). Catalysed by triosephosphate isomerase (TIM): F9K07_11270.
5) D-Glyceraldehyde 3-phosphate + Glycerone phosphate => D-Fructose 1,6-bisphosphate. D-Fructose 1,6-bisphosphate <=> Glycerone phosphate + D-Glyceraldehyde 3-phosphate (R01068, EC 4.1.2.13). Catalysed by fructose-bisphosphate aldolase, class II: F9K07_03295.
6) D-Fructose 1,6-bisphosphate => D-Fructose 6-phosphate. D-Fructose 1,6-bisphosphate + H2O <=> D-Fructose 6-phosphate + Orthophosphate (R00762, EC 3.1.3.11). Catalysed by fructose-1,6-bisphosphatase I: F9K07_22550.
7) D-Fructose 6-phosphate + D-Glyceraldehyde 3-phosphate <=> D-Erythrose 4-phosphate + D-Xylulose 5-phosphate (R01067, EC 2.2.1.1). Catalysed by transketolase: tkt (F9K07_29020).
8) D-Erythrose 4-phosphate + Glycerone phosphate => Sedoheptulose 1,7-bisphosphate. Sedoheptulose 1,7-bisphosphate <=> Glycerone phosphate + D-Erythrose 4-phosphate (R01829, EC 4.1.2.13). Catalysed by fructose-bisphosphate aldolase, class II: F9K07_03295.
9) From the product of step 7: D-Erythrose 4-phosphate + D-Fructose 6-phosphate => Sedoheptulose 7-phosphate + D-Glyceraldehyde 3-phosphate. Sedoheptulose 7-phosphate + D-Glyceraldehyde 3-phosphate <=> D-Erythrose 4-phosphate + D-Fructose 6-phosphate (R08575, EC 2.2.1.2). Catalysed by transaldolase: tal (F9K07_25550).
10) From the product of step 8: Sedoheptulose 1,7-bisphosphate => Sedoheptulose 7-phosphate. Reaction R01845. No gene is listed for this step.
11) Sedoheptulose 7-phosphate + D-Glyceraldehyde 3-phosphate <=> D-Ribose 5-phosphate + D-Xylulose 5-phosphate (R01641, EC 2.2.1.1). Catalysed by transketolase: tkt.
12) D-Ribose 5-phosphate <=> D-Ribulose 5-phosphate (R01056, EC 5.3.1.6). Catalysed by ribose 5-phosphate isomerase A: rpiA (F9K07_16480).
13) From the product of step 11: D-Xylulose 5-phosphate => D-Ribulose 5-phosphate. D-Ribulose 5-phosphate <=> D-Xylulose 5-phosphate (R01529, EC 5.1.3.1). Catalysed by ribulose-phosphate 3-epimerase: F9K07_26995.
14) D-Ribulose 5-phosphate => D-Ribulose 1,5-bisphosphate. Reaction R01523. No gene is listed for this step.

[Further reactions]
  (S)-Malate <=> Pyruvate + CO2. (S)-Malate + NADP+ <=> Pyruvate + CO2 + NADPH + H+ (R00216, EC 1.1.1.40). Catalysed by malate dehydrogenase (oxaloacetate-decarboxylating)(NADP+): F9K07_09395, F9K07_29150.

This pathway is Carbon fixation in photosynthetic organisms - Hydrogenophaga sp. BPS33.
KEGG pathway hyn00710
Class: Metabolism > Energy metabolism

[Modules complete in this genome]
  CAM (Crassulacean acid metabolism), dark (M00168)
